Inositol phosphate metabolism in Enterococcus gilvus CR1
Subsystem of AGORA2 Enterococcus gilvus CR1, a genome-scale metabolic model of Enterococcus gilvus CR1, version 2.01. It holds 3 reactions and 1 gene.

1. Myo-Inositol 1-Phosphatase (MI1PP), EC 3.1.3.25
   H2O + 1D-myo-inositol 1-phosphate(2-) → myo-inositol + phosphate  (cytosol)
   Genes: EGCR1_RS05865

2. Myo-Inositol 3-Phosphatase (MI3PP), EC 3.1.3.25
   H2O + 1D-myo-inositol 3-phosphate(2-) → myo-inositol + phosphate  (cytosol)
   Genes: EGCR1_RS05865

3. Myo-Inositol 4-Phosphatase (MI4PP), EC 3.1.3.25
   H2O + 1D-myo-inositol 4-phosphate(2-) → myo-inositol + phosphate  (cytosol)
   Genes: EGCR1_RS05865